Reactions with no subsystem in Mobiluncus curtisii (strain ATCC 43063 / DSM 2711 / V125) (part 2 of 3)
Subsystem of Path2Models BMID000000140715, a genome-scale metabolic model of Mobiluncus curtisii (strain ATCC 43063 / DSM 2711 / V125). It holds 414 reactions and 313 genes.

reaction | equation | compartment | EC | gene rule | PMID
RXN-14014 | (4S)-4-hydroxy-2,3,4,5-tetrahydro-(2S)-dipicolinate + NADPH + H(+) <=> (S)-2,3,4,5-tetrahydrodipicolinate(2-) + NADP(+) + H2O | intracellular | - | - | -
RXN-14023 | glycolaldehyde + H(+) + NADPH <=> ethylene glycol + NADP(+) | intracellular | - | MetaCyc_GH17_496_MONOMER | -
RXN-14050 | 1-pyrroline-3-hydroxy-5-carboxylate + NADP(+) + 2 H2O <=> NADPH + H(+) + 4-hydroxy-L-glutamate: C5H8NO5 | intracellular | - | MetaCyc_GH17_1730_MONOMER | -
MNXR64196_i | H2O + (S)-2,3,4,5-tetrahydrodipicolinate(2-) + succinyl-CoA <=> CoA + L-2-succinylamino-6-oxoheptanedioate(3-) | intracellular | 2.3.1.117 | MetaCyc_GH17_992_MONOMER | -
RXN0-7024 | (-)-ureidoglycolate + NAD(+) <=> oxalurate + NADH(2-) + H(+) | intracellular | - | - | -
MNXR22345_i | H(+) + NADH(2-) + 3-[(3aS,4S,5R,7aS)-5-hydroxy-7a-methyl-1-oxo-octahydro-1H-inden-4-yl]-3-oxopropanoyl-CoA <=> NAD(+) + 3-[(3aS,4S,5R,7aS)-5-hydroxy-7a-methyl-1-oxo-octahydro-1H-inden-4-yl]-3-hydroxypropanoyl-CoA | intracellular | 1.1.1.35 | - | -
MNXR22344_i | H2O + (2E)-3-[(3aS,4S,5R,7aS)-5-hydroxy-7a-methyl-1-oxo-octahydro-1H-inden-4-yl]prop-2-enoyl-CoA <=> 3-[(3aS,4S,5R,7aS)-5-hydroxy-7a-methyl-1-oxo-octahydro-1H-inden-4-yl]-3-hydroxypropanoyl-CoA | intracellular | 4.2.1.- | - | -
MNXR62675_i | H(+) + NADH(2-) + propanoyl-CoA <=> CoA + NAD(+) + propanal | intracellular | 1.2.1.- | - | -
MNXR9077_i: acetyl-CoA:acetoin O-acetyltransferase | H(+) + NADH(2-) + acetyl-CoA(4-) + acetaldehyde <=> CoA + acetoin + NAD(+) | intracellular | 2.3.1.190 | MetaCyc_GH17_386_MONOMER | -
MNXR22908_i | H(+) + NADH(2-) + 2-methylbutanal <=> 2-methylbutan-1-ol + NAD(+) | intracellular | 1.1.1.1 | MetaCyc_GH17_135_MONOMER or MetaCyc_GH17_1717_MONOMER | -
MNXR21032_i | H(+) + NADH(2-) + (5-hydroxyindol-3-yl)acetaldehyde <=> NAD(+) + 5-hydroxytryptophol | intracellular | 1.1.1.1 | MetaCyc_GH17_135_MONOMER or MetaCyc_GH17_1717_MONOMER | -
MNXR22890_i | H(+) + NADH(2-) + isobutyraldehyde <=> isobutanol + NAD(+) | intracellular | 1.1.1.1 | MetaCyc_GH17_135_MONOMER or MetaCyc_GH17_1717_MONOMER | -
MNXR22689_i | H(+) + NADH(2-) + 3-indoleglycolaldehyde <=> NAD(+) + indole-3-glycol | intracellular | 1.1.1.1 | MetaCyc_GH17_135_MONOMER or MetaCyc_GH17_1717_MONOMER | -
MNXR16261_i: 3-Methylbutanol:NAD(P) oxidoreductase | H(+) + NADH(2-) + 3-methylbutanal <=> isoamylol + NAD(+) | intracellular | 1.1.1.1, 1.1.1.265 | MetaCyc_GH17_135_MONOMER or MetaCyc_GH17_1717_MONOMER | -
RXN66-478 | phytol + NAD(+) <=> phytenal: C20H38O + NADH(2-) + H(+) | intracellular | - | MetaCyc_GH17_135_MONOMER | -
MNXR8926_i: Secondary_alcohol:NAD+ oxidoreductase | H(+) + NADH(2-) + ketone <=> a secondary alcohol + NAD(+) | intracellular | 1.1.1.1, 1.1.1.- | MetaCyc_GH17_135_MONOMER or MetaCyc_GH17_1717_MONOMER | -
MNXR22914_i | H(+) + NADH(2-) + 3-methylthiopropanal <=> 3-methylthiopropanol + NAD(+) | intracellular | 1.1.1.1 | MetaCyc_GH17_135_MONOMER or MetaCyc_GH17_1717_MONOMER | -
MNXR26379_i | 2 H(+) + NADH(2-) + urate <=> 9H-xanthine + H2O + NAD(+) | intracellular | 1.17.1.4 | - | -
MNXR21100_i | H(+) + NADH(2-) + 3-methoxy-4-hydroxyphenylglycolaldehyde <=> 3-methoxy-4-hydroxyphenylglycol + NAD(+) | intracellular | 1.1.1.1 | MetaCyc_GH17_135_MONOMER or MetaCyc_GH17_1717_MONOMER | -
RXN66-479 | phytenal: C20H38O + NAD(+) + H2O <=> phytenate: C20H37O2 + NADH(2-) + 2 H(+) | intracellular | - | MetaCyc_GH17_363_MONOMER | -
MNXR64144_i | H2O + fatty aldehyde + NAD(+) <=> 2 H(+) + NADH(2-) + a 2,3,4-saturated fatty acid | intracellular | 1.2.1.- | MetaCyc_GH17_363_MONOMER | -
MNXR61858_i | diphosphate(3-) + AMP + a 2,3,4-saturated fatty acyl CoA <=> CoA + ATP + a 2,3,4-saturated fatty acid | intracellular | 6.2.1.3 | MetaCyc_GH17_115_MONOMER or MetaCyc_GH17_1616_MONOMER or MetaCyc_GH17_1683_MONOMER | -
MNXR64197_i | H2O + a 2,3,4-saturated fatty acyl CoA <=> H(+) + CoA + a 2,3,4-saturated fatty acid | intracellular | 3.1.2.2 | MetaCyc_GH17_1401_MONOMER | -
MNXR24001_i | H2O + NAD(+) + 3-dimethylsulfoniopropionaldehyde <=> 2 H(+) + NADH(2-) + S,S-dimethyl-beta-propiothetin | intracellular | 1.2.1.3 | MetaCyc_GH17_363_MONOMER | -
MNXR22555_i | H2O + D-glyceraldehyde 3-phosphate + NAD(+) <=> 2 H(+) + NADH(2-) + 3-phospho-D-glycerate | intracellular | 1.2.1.3 | MetaCyc_GH17_363_MONOMER | -
MNXR62414_i | 2 H(+) + NADH(2-) + (2-trans-6-trans)-farnesoate <=> (2E,6E)-farnesal + H2O + NAD(+) | intracellular | 1.2.1.3 | MetaCyc_GH17_363_MONOMER | -
MNXR20704_i | H2O + octanal + NAD(+) <=> 2 H(+) + NADH(2-) + octanoate | intracellular | 1.2.1.3 | MetaCyc_GH17_363_MONOMER | -
MNXR64148_i | H2O + fatty aldehyde + NAD(+) <=> 2 H(+) + NADH(2-) + a straight chain 2,3,4-saturated fatty acid | intracellular | 1.2.1.- | - | -
MNXR64149_i | diphosphate(3-) + AMP + a straight chain 2,3,4-saturated fatty acyl CoA <=> CoA + ATP + a straight chain 2,3,4-saturated fatty acid | intracellular | 6.2.1.- | - | -
MNXR55548_i: Dihydrolipoamide:NAD+ oxidoreductase | H(+) + NADH(2-) + lipoamide <=> (R)-dihydrolipoamide + NAD(+) | intracellular | 1.8.1.4 | MetaCyc_GH17_1655_MONOMER | -
MNXR61473_i | H(+) + NADH(2-) + a [lipoyl-carrier protein] N6-lipoyl-L-lysine <=> a [lipoyl-carrier protein] N6-dihydrolipoyl-L-lysine + NAD(+) | intracellular | 1.8.1.4 | MetaCyc_GH17_1655_MONOMER | -
MNXR23378_i | H(+) + NADH(2-) + a [glycine-cleavage complex H protein] N6-lipoyl-L-lysine <=> a [glycine-cleavage complex H protein] N6-dihydrolipoyl-L-lysine + NAD(+) | intracellular | 1.8.1.4 | - | -
MNXR20390_i | a [glycine-cleavage complex H protein] N6-aminomethyldihydrolipoyl-L-lysine + (6S)-5,6,7,8-tetrahydrofolate <=> a [glycine-cleavage complex H protein] N6-dihydrolipoyl-L-lysine + NH4(+) + (6R)-5,10-methylenetetrahydrofolate | intracellular | 2.1.2.10 | MetaCyc_GH17_441_MONOMER | -
MNXR21402_i | N-acetylmuramoyl-L-alanyl-D-isoglutaminyl-N-(β-D-asparatyl)-L-lysyl-D-alanine-diphosphoundecaprenyl-N-acetylglucosamine + NH4(+) <=> N-acetylmuramoyl-L-alanyl-D-isoglutaminyl-N-(β-D-asparaginyl)-L-lysyl-D-alanine-diphosphoundecaprenyl-N-acetylglucosamine + H2O | intracellular | - | - | -
MNXR62355_i | H(+) + a peptidoglycan dimer (tetrapeptide) + Undecaprenyl diphosphate <=> 2 N-acetylmuramoyl-L-alanyl-D-isoglutaminyl-N-(β-D-asparaginyl)-L-lysyl-D-alanine-diphosphoundecaprenyl-N-acetylglucosamine | intracellular | 2.4.1.129 | MetaCyc_GH17_1625_MONOMER | -
MNXR21404_i | H(+) + N-acetylmuramoyl-L-alanyl-D-glutamyl-L-lysyl-D-alanine-diphosphoundecaprenyl-N-acetylglucosamine + NH4(+) <=> H(+) + N-acetylmuramoyl-L-alanyl-D-isoglutaminyl-L-lysyl-D-alanyl-diphosphoundecaprenyl-N-acetylglucosamine + H2O | intracellular | - | - | -
MNXR21403_i | H(+) + N-acetylmuramoyl-L-alanyl-D-isoglutaminyl-N-(β-D-asparatyl)-L-lysyl-D-alanine-diphosphoundecaprenyl-N-acetylglucosamine + ADP + phosphate <=> N-acetylmuramoyl-L-alanyl-D-isoglutaminyl-L-lysyl-D-alanyl-diphosphoundecaprenyl-N-acetylglucosamine + ATP + D-aspartate(1-) | intracellular | 6.3.1.12 | - | -
MNXR37222_i | 4 H(+) + H2O + 4 porphobilinogen(1-) <=> 4 H(+) + 4 NH4(+) + hydroxymethylbilane | intracellular | 2.5.1.61 | MetaCyc_GH17_762_MONOMER | -
MNXR32575_i | H2O + uroporphyrinogen III(8-) <=> hydroxymethylbilane | intracellular | 4.2.1.75 | MetaCyc_GH17_763_MONOMER | -
MNXR63877_i | ATP + octanoate + lipoylprotein <=> diphosphate(3-) + AMP + a [lipoyl-carrier protein] N6-octanoyl-L-lysine | intracellular | - | - | -
MNXR63990_i | 2 5'-deoxyadenosine + 2 L-methionine zwitterion + a [lipoyl-carrier protein] N6-lipoyl-L-lysine <=> 2 S-adenosyl-L-methionine + a [lipoyl-carrier protein] N6-octanoyl-L-lysine + 2 hydrogen sulfide | intracellular | 2.8.1.8 | MetaCyc_GH17_49_MONOMER | -
MNXR62756_i | a [glycine-cleavage complex H protein] N6-octanoyl-L-lysine + lipoylprotein <=> a [lipoyl-carrier protein] N6-octanoyl-L-lysine + glycine cleavage system lipoyl carrier | intracellular | 2.3.1.- | - | -
MNXR63989_i | an octanoyl-[acp] + lipoylprotein <=> a [lipoyl-carrier protein] N6-octanoyl-L-lysine + holo-[acyl-carrier protein] | intracellular | 2.3.1.181 | MetaCyc_GH17_51_MONOMER | -
MNXR61131_i: acyl-ACP:1-acyl-sn-glycerol-3-phosphate 2-O-acyltransferase | a 1,2-diacylglycerol-3-phosphate + holo-[acyl-carrier protein] <=> 1-acyl-sn-glycerol 3-phosphate + acyl-[acyl-carrier protein] | intracellular | 2.3.1.51 | MetaCyc_GH17_1235_MONOMER | -
MNXR63931_i | a 1,2-diacylglycerol-3-phosphate + holo-[acyl-carrier protein] <=> 1-acyl-sn-glycerol 3-phosphate + a 2,3,4-saturated fatty acyl-[acp] | intracellular | 2.3.1.51 | - | -
MNXR38007_i | 1-palmitoyl-sn-glycerol 3-phosphate + a palmitoyl-[acp] <=> dipalmitoyl phosphatidate + holo-[acyl-carrier protein] | intracellular | 2.3.1.51 | - | -
MNXR62757_i | holo-[acyl-carrier protein] + a [glycine-cleavage complex H protein] N6-octanoyl-L-lysine <=> an octanoyl-[acp] + glycine cleavage system lipoyl carrier | intracellular | 2.3.1.181 | MetaCyc_GH17_51_MONOMER | -
MNXR24845_i | S-adenosyl-L-homocysteine + N7-methylguanine46 in tRNA <=> guanine46 in tRNA + S-adenosyl-L-methionine | intracellular | 2.1.1.33 | MetaCyc_GH17_1202_MONOMER | -
MNXR49698_i | S-adenosyl-L-homocysteine + a methylated methyl acceptor <=> S-adenosyl-L-methionine + a demethylated methyl acceptor | intracellular | 2.1.1.- | - | -
MNXR61903_i | S-adenosyl-L-methionine + peptidyl-glutamate <=> a protein-L-glutamate--O5-methyl-ester + S-adenosyl-L-homocysteine | intracellular | 2.1.1.80 | MetaCyc_GH17_923_MONOMER | -
MNXR62022_i | methanol + peptidyl-glutamate <=> a protein-L-glutamate--O5-methyl-ester + H2O | intracellular | 3.1.1.61 | MetaCyc_GH17_922_MONOMER | -
MNXR57390_i | H(+) + 5-methylcytosine967 in 16S rRNA + S-adenosyl-L-homocysteine <=> cytosine967 in 16S rRNA + S-adenosyl-L-methionine | intracellular | 2.1.1.176 | MetaCyc_GH17_1755_MONOMER | -
MNXR23702_i | H(+) + menaquinol-9 + S-adenosyl-L-homocysteine <=> S-adenosyl-L-methionine + demethylmenaquinol-9 | intracellular | 2.1.1.163 | MetaCyc_GH17_1689_MONOMER | -
MNXR710_i | H(+) + S-adenosyl-L-homocysteine + menaquinol-8 <=> S-adenosyl-L-methionine + 2-demethylmenaquinol-8 | intracellular | 2.1.1.163 | MetaCyc_GH17_1021_MONOMER or MetaCyc_GH17_1689_MONOMER | -
MNXR55224_i | H(+) + 1,4-dihydroxy-2-naphthoate + all-trans-Octaprenyl diphosphate <=> diphosphate(3-) + CO(2) + 2-demethylmenaquinol-8 | intracellular | 2.5.1.74 | MetaCyc_GH17_994_MONOMER | -
MNXR63219_i | H(+) + a 2(R)-hydroperoxy fatty acid <=> CO(2) + H2O + fatty aldehyde | intracellular | - | - | -
MNXR22886_i | H(+) + 3-methyl-2-oxobutanoate <=> CO(2) + isobutyraldehyde | intracellular | 4.1.1.72 | MetaCyc_GH17_1525_MONOMER | -
MNXR24112_i | H(+) + pyruvate + a [pyruvate dehydrogenase E2 protein] N6-lipoyl-L-lysine <=> CO(2) + a [pyruvate dehydrogenase E2 protein] N6-S-acetyldihydrolipoyl-L-lysine | intracellular | 1.2.4.1 | - | -
MNXR62612_i | Thiamine diphosphate + a [pyruvate dehydrogenase E2 protein] N6-S-acetyldihydrolipoyl-L-lysine <=> a [pyruvate dehydrogenase E2 protein] N6-lipoyl-L-lysine + 2-Hydroxyethyl-ThPP | intracellular | - | - | -
MNXR56370_i: 2-Acetolactate pyruvate-lyase (carboxylating) | pyruvate + 2-Hydroxyethyl-ThPP <=> H(+) + 2-acetyllactate + Thiamine diphosphate | intracellular | 2.2.1.6 | HMPREF0573_RS07225 or ilvN | -
MNXR57101_i | H(+) + AMP + Thiamine diphosphate <=> ATP + thiamine(1+) | intracellular | 2.7.6.2 | MetaCyc_GH17_599_MONOMER | -
MNXR55423_i: R09094 | H(+) + formate <=> CO(2) + H2 | intracellular | - | MetaCyc_GH17_1059_MONOMER | -
MNXR4004_i: 2-Oxoglutarate carboxy-lyase | H(+) + 2-oxoglutarate <=> CO(2) + 4-oxobutanoate | intracellular | 4.1.1.71 | MetaCyc_GH17_403_MONOMER | -
MNXR20389_i | glycine + a [glycine-cleavage complex H protein] N6-lipoyl-L-lysine <=> a [glycine-cleavage complex H protein] N6-aminomethyldihydrolipoyl-L-lysine + CO(2) | intracellular | 1.4.4.2 | - | -
MNXR63898_i | 2 H(+) + H2 + a menaquinone <=> 2 H(+) + a menaquinol | intracellular | 1.12.99.6 | MetaCyc_GH17_813_MONOMER or MetaCyc_GH17_814_MONOMER | -
MNXR63934_i | protoporphyrinogen(2-) + 3 a menaquinone <=> 3 a menaquinol + Protoporphyrin | intracellular | 1.3.5.3 | - | -
MNXR52032_i | H2O + dimethyl sulfide + a menaquinone <=> a menaquinol + dimethyl sulfoxide | intracellular | 1.8.5.3 | MetaCyc_GH17_1057_MONOMER or MetaCyc_GH17_1058_MONOMER or MetaCyc_GH17_1059_MONOMER | -
MNXR52112_i | succinate(2-) + a menaquinone <=> a menaquinol + fumarate(2-) | intracellular | 1.3.5.4 | MetaCyc_GH17_291_MONOMER | -
MNXR22505_i | L-canavanine + fumarate(2-) <=> canavaninosuccinate | intracellular | 4.3.2.1 | MetaCyc_GH17_25_MONOMER | -
MNXR20784_i | H(+) + canavaninosuccinate + diphosphate(3-) + AMP <=> O-ureidohomoserine + ATP + L-aspartate(1-) | intracellular | 6.3.4.5 | MetaCyc_GH17_26_MONOMER | -
MNXR36924_i | an L-amino acid + L-aspartate(1-) <=> a dipetide with aspartate at N-terminal + H2O | intracellular | 3.4.13.21 | MetaCyc_GH17_39_MONOMER | -
MNXR63935_i | Dimethylallyl diphosphate + polynucleotide <=> diphosphate(3-) + a tRNA containing N6-dimethylallyladenosine | intracellular | 2.5.1.75 | MetaCyc_GH17_1607_MONOMER | -
MNXR57617_i: 8-oxo-dGTP diphosphohydrolase | H(+) + H2O + 8-oxo-dGTP <=> 2 H(+) + diphosphate(3-) + 8-oxo-dGMP | intracellular | 3.6.1.55 | MetaCyc_GH17_1802_MONOMER | -
MNXR9934_i | H2O + 8-oxo-GTP <=> H(+) + diphosphate(3-) + 8-oxo-GMP | intracellular | 3.5.4.25, 3.6.1.-, 3.6.1.19, 3.6.1.55, 3.6.1.56 | - | -
MNXR59141_i: Deoxynucleoside triphosphate:DNA deoxynucleotidyltransferase | 2'-deoxyribonucleoside triphosphate + DNA <=> diphosphate(3-) + DNA | intracellular | 2.7.7.31, 2.7.7.49, 2.7.7.7 | MetaCyc_GH17_719_MONOMER or MetaCyc_GH17_883_MONOMER or MetaCyc_GH17_1190_MONOMER or MetaCyc_GH17_1304_MONOMER or MetaCyc_GH17_1580_MONOMER or MetaCyc_GH17_1716_MONOMER or MetaCyc_GH17_1723_MONOMER or MetaCyc_GH17_1915_MONOMER | -
MNXR61655_i | H2O + a RNA-DNA hybrid <=> DNA + a nucleoside monophosphate | intracellular | 3.1.26.4 | MetaCyc_GH17_1371_MONOMER or MetaCyc_GH17_1953_MONOMER | -
MNXR36394_i: 5'-ribonucleotide phosphohydrolase | H2O + a nucleoside monophosphate <=> ribonucleoside + phosphate | intracellular | 3.1.3.31, 3.1.3.5 | MetaCyc_GH17_1548_MONOMER | -
MNXR62054_i | H2O + a dinucleotide (nucleic acid) <=> 2 H(+) + 2 a nucleoside monophosphate | intracellular | 3.6.1.9 | MetaCyc_GH17_1845_MONOMER | -
MNXR61640_i | a nucleoside monophosphate + polynucleotide <=> a tRNA precursor | intracellular | 3.1.13.5 | MetaCyc_GH17_1824_MONOMER | -
MNXR38002_i | a tRNA precursor with a short 3' extension <=> an uncharged tRNA + a nucleoside monophosphate | intracellular | 3.1.13.5 | MetaCyc_GH17_1824_MONOMER | -
MNXR38000_i | ribonucleoside diphosphate + an uncharged tRNA <=> a tRNA precursor with a short 3' extension + phosphate | intracellular | 2.7.7.56 | MetaCyc_GH17_94_MONOMER | -
MNXR19665_i | a tRNA precursor with a 5' extension and a short 3' extension <=> a single-stranded RNA + a tRNA precursor with a short 3' extension | intracellular | 3.1.26.5 | MetaCyc_GH17_723_MONOMER | -
MNXR24308_i | a tRNA precursor with a 5' extension <=> a single-stranded RNA + an uncharged tRNA | intracellular | 3.1.26.5 | MetaCyc_GH17_723_MONOMER | -
MNXR19663_i | RNase III mRNA processing substrate <=> RNase III processing product mRNA + 2 a single-stranded RNA | intracellular | 3.1.26.3 | MetaCyc_GH17_1886_MONOMER | -
MNXR38001_i | a tRNA precursor with a 5' extension and a short 3' extension <=> a tRNA precursor with a 5' extension + a nucleoside monophosphate | intracellular | 3.1.13.5 | MetaCyc_GH17_1824_MONOMER | -
MNXR37999_i | ribonucleoside diphosphate + a tRNA precursor with a 5' extension <=> a tRNA precursor with a 5' extension and a short 3' extension + phosphate | intracellular | 2.7.7.56 | MetaCyc_GH17_94_MONOMER | -
MNXR24313_i | a polycistronic tRNA precursor <=> a tRNA precursor with a 5' extension and a short 3' extension + a polycistronic tRNA precursor | intracellular | 3.1.26.12 | - | -
MNXR37998_i | a tRNA precursor with a 5' extension and a long 3' trailer <=> a tRNA precursor with a 5' extension and a short 3' extension + a nucleoside monophosphate | intracellular | 3.1.13.1 | MetaCyc_GH17_202_MONOMER | -
MNXR61637_i | H2O + single-stranded DNA <=> a single-stranded oligodeoxyribonucleotide + a nucleoside monophosphate | intracellular | 3.1.11.6 | MetaCyc_GH17_823_MONOMER or MetaCyc_GH17_824_MONOMER | -
MNXR36846_i | DNA <=> DNA + a nucleoside monophosphate | intracellular | 3.1.11.2 | MetaCyc_GH17_177_MONOMER or MetaCyc_GH17_548_MONOMER | -
MNXR37944_i | a tRNA precursor with a 5' extension and a long 3' trailer <=> a tRNA precursor with a 5' extension + a nucleoside monophosphate | intracellular | 3.1.13.1 | MetaCyc_GH17_202_MONOMER | -
MNXR38004_i | a nucleoside monophosphate <=> mutated tRNA | intracellular | 3.1.13.1 | MetaCyc_GH17_202_MONOMER | -
MNXR36848_i | a nucleoside monophosphate <=> RNase II degradation substrate mRNA | intracellular | 3.1.13.1 | MetaCyc_GH17_202_MONOMER | -
MNXR36856_i | ATP + DNA <=> ADP + a double stranded DNA with 5'-terminal phosphate + phosphate | intracellular | 3.1.21.3 | MetaCyc_GH17_220_MONOMER | -
MNXR61646_i | H2O + DNA <=> a double stranded DNA with 5'-terminal phosphate | intracellular | 3.1.21.4, 3.1.21.5 | MetaCyc_GH17_1054_MONOMER or MetaCyc_GH17_1692_MONOMER | -
MNXR24306_i | a polycistronic tRNA precursor <=> a polycistronic tRNA precursor + a tRNA precursor with a 5' extension and a long 3' trailer | intracellular | 3.1.26.12 | - | -
MNXR4373_i: diphosphate phosphohydrolase | H(+) + 2 phosphate <=> diphosphate(3-) + H2O | intracellular | 3.6.1.1 | MetaCyc_GH17_428_MONOMER or MetaCyc_GH17_1901_MONOMER | -
MNXR14612_i | diphosphate(3-) + RNA <=> RNA + ribonucleoside triphosphate | intracellular | 2.7.7.48, 2.7.7.6 | MetaCyc_GH17_317_MONOMER or MetaCyc_GH17_890_MONOMER or MetaCyc_GH17_1003_MONOMER or MetaCyc_GH17_1004_MONOMER or MetaCyc_GH17_1761_MONOMER | -
MNXR17217_i | RNA + ribonucleoside diphosphate <=> RNA + phosphate | intracellular | 2.7.7.56, 2.7.7.8 | MetaCyc_GH17_132_MONOMER or MetaCyc_GH17_94_MONOMER | -
MNXR8314_i: ATP:nucleoside-diphosphate phosphotransferase | H(+) + ATP + ribonucleoside diphosphate <=> ribonucleoside triphosphate + ADP | intracellular | 2.7.4.6 | MetaCyc_GH17_189_MONOMER | -
MNXR6657_i: NTP phosphohydrolase | H2O + ribonucleoside triphosphate <=> 2 H(+) + ribonucleoside diphosphate + phosphate | intracellular | 3.6.1.15, 3.6.4.13 | MetaCyc_GH17_95_MONOMER | -
MNXR7457_i: 2'-Deoxyribonucleoside diphosphate:oxidized-thioredoxin 2'-oxidoreductase | thioredoxin + ribonucleoside diphosphate <=> thioredoxin disulfide + H2O + 2'-deoxyribonucleoside diphosphate | intracellular | 1.17.4.1 | MetaCyc_GH17_631_MONOMER or MetaCyc_GH17_632_MONOMER or MetaCyc_GH17_634_MONOMER | -
MNXR7456_i: 2'-Deoxyribonucleoside triphosphate:oxydized-thioredoxin 2'-oxidoreductase | thioredoxin + ribonucleoside triphosphate <=> thioredoxin disulfide + H2O + 2'-deoxyribonucleoside triphosphate | intracellular | 1.17.4.2 | MetaCyc_GH17_864_MONOMER | -
MNXR63596_i | thioredoxin + a protein-L-methionine-(S)-S-oxide <=> thioredoxin disulfide + H2O + L-methionine zwitterion | intracellular | 1.8.4.11 | MetaCyc_GH17_701_MONOMER | -
MNXR24120_i | 2 H(+) + an epoxyqueuosine34 in tRNA + adenine + L-methionine zwitterion <=> a 7-aminomethyl-7-deazaguanosine34 in tRNA + S-adenosyl-L-methionine | intracellular | 2.4.99.17 | - | -
MNXR63854_i | 7-ammoniomethyl-7-deazaguanine + a guanine34 in tRNA <=> a 7-aminomethyl-7-deazaguanosine34 in tRNA + guanine | intracellular | 2.4.2.29 | MetaCyc_GH17_1582_MONOMER | -
MNXR24172_i | H2O + guanosine <=> aldehydo-D-ribose + guanine | intracellular | 3.2.2.1 | - | -
MNXR24255_i | beta-D-ribose <=> aldehydo-D-ribose | intracellular | - | - | -
MNXR20082_i | H2O + adenosine <=> adenine + aldehydo-D-ribose | intracellular | 3.2.2.7 | - | -
MNXR6175_i | H2O + uridine <=> uracil + aldehydo-D-ribose | intracellular | 3.2.2.3 | - | -
MNXR62118_i | H(+) + ADP + D-ribose 5-phosphate <=> aldehydo-D-ribose + ATP | intracellular | 2.7.1.15 | MetaCyc_GH17_608_MONOMER | -
MNXR5507_i | H2O + cytidine <=> aldehydo-D-ribose + cytosine | intracellular | 3.2.2.- | - | -
MNXR24137_i | uracil + an AP(apurinic or apyrimidinic) site created by glycosylic bond cleavage <=> a DNA with uracil | intracellular | 3.2.2.27 | MetaCyc_GH17_539_MONOMER | -
MNXR62085_i | H(+) + queuine + a guanine34 in tRNA <=> guanine + queuosine at position 34 of a tRNA | intracellular | 2.4.2.29 | MetaCyc_GH17_1582_MONOMER | -
MNXR49556_i | an epoxyqueuosine34 in tRNA <=> queuosine at position 34 of a tRNA | intracellular | - | - | -
MNXR23690_i | H(+) + menaquinone-7 + S-adenosyl-L-homocysteine <=> demethylmenaquinone-7 + S-adenosyl-L-methionine | intracellular | 2.1.1.163 | MetaCyc_GH17_1689_MONOMER | -
MNXR57541_i | H(+) + S-adenosyl-L-homocysteine + N1-methylguanine9 in tRNA <=> guanine9 in tRNA + S-adenosyl-L-methionine | intracellular | 2.1.1.221 | MetaCyc_GH17_1368_MONOMER | -
MNXR57540_i | H(+) + S-adenosyl-L-homocysteine + N1-methylguanine37 in tRNA <=> guanine37 in tRNA + S-adenosyl-L-methionine | intracellular | 2.1.1.228 | MetaCyc_GH17_1368_MONOMER | -
MNXR59168_i: S-adenosyl-L-methionine:tRNA 5-methylaminomethyl-2-thiouridine methyltransferase | H(+) + S-adenosyl-L-homocysteine + tRNA containing 5-methylaminomethyl-2-thiouridylate <=> S-adenosyl-L-methionine + a tRNA containing 5-aminomethyl-2-thiouridine | intracellular | 2.1.1.61 | MetaCyc_GH17_1181_MONOMER | -
MNXR24116_i | H(+) + S-adenosyl-L-homocysteine + a [protein]-N5-methyl-L-glutamine <=> S-adenosyl-L-methionine + a [protein]-L-glutamine | intracellular | - | MetaCyc_GH17_1123_MONOMER | -
MNXR20781_i | S-adenosyl-L-methionine + an inactive ribonucleoside triphosphate reductase <=> an active ribonucleoside triphosphate reductase + 5'-deoxyadenosine + L-methionine zwitterion | intracellular | 1.97.1.- | MetaCyc_GH17_863_MONOMER | -
MNXR49917_i | S-adenosyl-L-methionine + a reduced flavodoxin + a [formate C acetyltransferase]-glycine <=> a [formate C acetyltransferase]-glycin -2-yl radical + a flavodoxin semiquinone + 5'-deoxyadenosine + L-methionine zwitterion | intracellular | 1.97.1.4 | MetaCyc_GH17_307_MONOMER | -
MNXR61474_i | thioredoxin + a protein-L-methionine-(R)-S-oxide <=> thioredoxin disulfide + H2O + L-methionine zwitterion | intracellular | 1.8.4.12 | MetaCyc_GH17_1737_MONOMER | -
MNXR61744_i | H2O + a protein with N-terminal methionine <=> L-methionine zwitterion + a peptide | intracellular | 3.4.11.18 | MetaCyc_GH17_41_MONOMER or MetaCyc_GH17_325_MONOMER | -
MNXR61747_i | L-proline + a peptide <=> a L-prolyl peptide + H2O | intracellular | 3.4.11.5 | MetaCyc_GH17_1596_MONOMER | -
MNXR61739_i | H2O + a peptide <=> an L-amino acid + a peptide | intracellular | 3.4.11.1, 3.4.11.14, 3.4.11.16, 3.4.11.9, 3.4.16.5, 3.4.17.1, 3.4.17.18, 3.4.17.19 | MetaCyc_GH17_167_MONOMER or MetaCyc_GH17_1656_MONOMER | -
MNXR61809_i | H2O + a O-sialoglycoprotein <=> a peptide | intracellular | 3.4.24.57 | MetaCyc_GH17_294_MONOMER or MetaCyc_GH17_1572_MONOMER | -
MNXR61742_i | protein polypeptide chain <=> a peptide | intracellular | 3.4.11.15, 3.4.11.20, 3.4.11.21, 3.4.11.3, 3.4.11.6, 3.4.18.1, 3.4.21.-, 3.4.21.1, 3.4.21.10, 3.4.21.100, 3.4.21.102, 3.4.21.103, 3.4.21.106, 3.4.21.107, 3.4.21.108, 3.4.21.109, 3.4.21.112, 3.4.21.117, 3.4.21.118, 3.4.21.12, 3.4.21.19, 3.4.21.2, 3.4.21.20, 3.4.21.25, 3.4.21.26, 3.4.21.3, 3.4.21.34, 3.4.21.35, 3.4.21.36, 3.4.21.37, 3.4.21.39, 3.4.21.4, 3.4.21.48, 3.4.21.49, 3.4.21.50, 3.4.21.53, 3.4.21.57, 3.4.21.59, 3.4.21.61, 3.4.21.62, 3.4.21.63, 3.4.21.64, 3.4.21.65, 3.4.21.66, 3.4.21.67, 3.4.21.70, 3.4.21.71, 3.4.21.76, 3.4.21.78, 3.4.21.79, 3.4.21.80, 3.4.21.81, 3.4.21.82, 3.4.21.90, 3.4.21.91, 3.4.21.92, 3.4.21.93, 3.4.21.94, 3.4.21.96, 3.4.21.97, 3.4.21.99, 3.4.22.1, 3.4.22.10, 3.4.22.15, 3.4.22.16, 3.4.22.2, 3.4.22.25, 3.4.22.27, 3.4.22.3, 3.4.22.30, 3.4.22.31, 3.4.22.32, 3.4.22.33, 3.4.22.34, 3.4.22.35, 3.4.22.37, 3.4.22.38, 3.4.22.39, 3.4.22.41, 3.4.22.42, 3.4.22.43, 3.4.22.44, 3.4.22.46, 3.4.22.47, 3.4.22.48, 3.4.22.50, 3.4.22.51, 3.4.22.52, 3.4.22.6, 3.4.22.67, 3.4.22.7, 3.4.22.8, 3.4.23.1, 3.4.23.12, 3.4.23.16, 3.4.23.18, 3.4.23.19, 3.4.23.2, 3.4.23.20, 3.4.23.21, 3.4.23.22, 3.4.23.23, 3.4.23.24, 3.4.23.25, 3.4.23.26, 3.4.23.28, 3.4.23.29, 3.4.23.3, 3.4.23.30, 3.4.23.31, 3.4.23.32, 3.4.23.34, 3.4.23.40, 3.4.23.41, 3.4.23.42, 3.4.23.44, 3.4.23.47, 3.4.23.49, 3.4.23.5, 3.4.24.1, 3.4.24.11, 3.4.24.12, 3.4.24.15, 3.4.24.17, 3.4.24.18, 3.4.24.20, 3.4.24.21, 3.4.24.22, 3.4.24.23, 3.4.24.24, 3.4.24.25, 3.4.24.26, 3.4.24.27, 3.4.24.28, 3.4.24.29, 3.4.24.30, 3.4.24.31, 3.4.24.33, 3.4.24.34, 3.4.24.35, 3.4.24.36, 3.4.24.37, 3.4.24.38, 3.4.24.39, 3.4.24.40, 3.4.24.41, 3.4.24.42, 3.4.24.43, 3.4.24.44, 3.4.24.45, 3.4.24.46, 3.4.24.47, 3.4.24.48, 3.4.24.49, 3.4.24.50, 3.4.24.51, 3.4.24.52, 3.4.24.53, 3.4.24.54, 3.4.24.6, 3.4.24.60, 3.4.24.61, 3.4.24.62, 3.4.24.63, 3.4.24.65, 3.4.24.66, 3.4.24.67, 3.4.24.69, 3.4.24.72, 3.4.24.73, 3.4.24.74, 3.4.24.78, 3.4.24.81, 3.4.24.83, 3.4.24.85, 3.4.25.1, 5.3.4.1 | MetaCyc_GH17_283_MONOMER or MetaCyc_GH17_285_MONOMER or MetaCyc_GH17_1706_MONOMER or MetaCyc_GH17_1708_MONOMER or MetaCyc_GH17_882_MONOMER or MetaCyc_GH17_1561_MONOMER or MetaCyc_GH17_1377_MONOMER or MetaCyc_GH17_561_MONOMER or MetaCyc_GH17_1474_MONOMER or MetaCyc_GH17_1475_MONOMER | -